GCF_964248195.1 (pascalaldo/bigg_models_data): Fructose and mannose metabolism
Organism: an organism or community that the file does not name
8 reactions and 12 genes.
The model file names no subsystems; reactions are grouped by the subsystem or pathway that their identifiers have in BiGG, VMH, KEGG or MetaCyc, so a group may be only a fragment of its pathway.

1. A6PAG
   ATP + D-Galactose => ADP + D-Galactose 6-phosphate + H+  (cytosol)
   Genes: CLOINNGCF_964248195_06400

2. A6PAG2
   ATP + Beta D-Galactose => ADP + D-Galactose 6-phosphate + H+  (cytosol)
   Genes: CLOINNGCF_964248195_06400

3. ABFPT2
   ATP + Beta-D-fructose => ADP + D-Fructose 6-phosphate + H+  (cytosol)

4. CD6P
   CTP + D-Fructose 6-phosphate => CDP + D-Fructose 1,6-bisphosphate + H+  (cytosol)
   Genes: CLOINNGCF_964248195_06170

5. ID6P
   D-Fructose 6-phosphate + ITP => D-Fructose 1,6-bisphosphate + H+ + IDP  (cytosol)
   Genes: CLOINNGCF_964248195_06170

6. UTP:D-fructose-6-phosphate 1-phosphotransferase EC:2.7.1.11 (r0191)
   D-Fructose 6-phosphate + UTP => D-Fructose 1,6-bisphosphate + H+ + UDP  (cytosol)
   Genes: CLOINNGCF_964248195_06170

7. D Fructose 1 phosphate D glyceraldehyde 3 phosphate lyase (FBA2), EC 4.1.2.13
   D-Fructose 1-phosphate <=> Dihydroxyacetone phosphate + D-Glyceraldehyde  (cytosol)
   Genes: CLOINNGCF_964248195_02590 or CLOINNGCF_964248195_09110 or CLOINNGCF_964248195_09640 or CLOINNGCF_964248195_09810 or CLOINNGCF_964248195_10430 or CLOINNGCF_964248195_15405 or CLOINNGCF_964248195_15460

8. D sorbitol dehydrogenase  D fructose producing (SBTD_D2), EC 1.1.1.14, 1.1.1.15
   NAD+ + D-Sorbitol => D-Fructose + H+ + NADH  (cytosol)
   Genes: CLOINNGCF_964248195_05675 or CLOINNGCF_964248195_05915 or CLOINNGCF_964248195_16530

Genes: CLOINNGCF_964248195_06400, CLOINNGCF_964248195_06170, CLOINNGCF_964248195_02590, CLOINNGCF_964248195_09110, CLOINNGCF_964248195_09640, CLOINNGCF_964248195_09810, CLOINNGCF_964248195_10430, CLOINNGCF_964248195_15405, CLOINNGCF_964248195_15460, CLOINNGCF_964248195_05675, CLOINNGCF_964248195_05915, CLOINNGCF_964248195_16530